One subsystem of AGORA2 Escherichia coli DEC1D, a genome-scale metabolic model of Escherichia coli DEC1D, version 2.01: 17 reactions and 27 genes.

1. 5aizc decarboxylase, EC 4.1.1.21
   5-amino-1-(5-phospho-D-ribosyl)imidazole-4-carboxylate + proton → 5-amino-1-(5-phospho-D-ribosyl)imidazole + Carbon dioxide  (cytosol)
   Genes: (BC41_RS19100 and BC41_RS19105) or BC41_RS19105 or BC41_RS19100

2. 5-Hydroxyisourate amidohydrolase
   5-Hydroxyisourate + Water ⇌ 5-Hydroxy-2-oxo-4-ureido-2,5-dihydro-1H-imidazole-5-carboxylate + proton  (cytosol)
   Genes: WP_000126543.1 or BC41_RS16140

3. Adenosine Deaminase, EC 3.5.4.4
   Adenosine + Water + proton → Inosine + Ammonium  (cytosol)
   Genes: BC41_RS13060 or WP_000567515.1

4. Purine-Nucleoside Phosphorylase (Inosine), EC 2.4.2.1, 2.4.2.15
   Inosine + hydrogenphosphate ⇌ Hypoxanthine + alpha-D-Ribose 1-phosphate  (cytosol)
   Genes: BC41_RS21660 or BC41_RS09115 or (WP_000283878.1 or WP_000224879.1)

5. Purine-Nucleoside Phosphorylase (Deoxyinosine), EC 2.4.2.1, 2.4.2.4
   Deoxyinosine + hydrogenphosphate ⇌ 2-Deoxy-D-ribose 1-phosphate + Hypoxanthine  (cytosol)
   Genes: BC41_RS21660 or BC41_RS09115 or (WP_000283878.1 or WP_000224879.1)

6. Purine-Nucleoside Phosphorylase (Deoxyadenosine), EC 2.4.2.1
   2-deoxyadenosine + hydrogenphosphate ⇌ 2-Deoxy-D-ribose 1-phosphate + Adenine  (cytosol)
   Genes: BC41_RS21660 or BC41_RS09115 or (WP_000224879.1 or WP_000283878.1)

7. Purine-Nucleoside Phosphorylase (Deoxyguanosine), EC 2.4.2.1, 2.4.2.4
   Deoxyguanosine + hydrogenphosphate ⇌ 2-Deoxy-D-ribose 1-phosphate + Guanine  (cytosol)
   Genes: BC41_RS21660 or BC41_RS09115 or (WP_000224879.1 or WP_000283878.1)

8. Guanine Deaminase, EC 3.5.4.3
   Guanine + Water + proton → Ammonium + Xanthine  (cytosol)
   Genes: (WP_001339300.1 or BC41_RS07030) or (WP_000567515.1 or BC41_RS13060)

9. Xanthine phosphoribosyltransferase, reversible, EC 2.4.2.22, 2.4.2.8
   Diphosphate + Xanthosine 5-phosphate ⇌ 5-Phospho-alpha-D-ribose 1-diphosphate + Xanthine  (cytosol)
   Genes: BC41_RS20965 or BC41_RS20410 or WP_001291991.1

10. Xanthine:NAD+ Oxidoreductase, EC 1.17.1.4
   Water + Nicotinamide adenine dinucleotide + Xanthine → proton + Nicotinamide adenine dinucleotide - reduced + Urate  (cytosol)
   Genes: unknown gene and BC41_RS07100 and BC41_RS07105

11. Purine-Nucleoside Phosphorylase (Guanosine), EC 2.4.2.1, 2.4.2.15
   Guanosine + hydrogenphosphate ⇌ Guanine + alpha-D-Ribose 1-phosphate  (cytosol)
   Genes: BC41_RS21660 or BC41_RS09115 or (WP_000224879.1 or WP_000283878.1)

12. Purine nucleoside:orthophosphate ribosyltransferase
   Nebularine + hydrogenphosphate ⇌ Purine + alpha-D-Ribose 1-phosphate  (cytosol)
   Genes: WP_000283878.1 or WP_000224879.1

13. adenosine hydrolase, EC 3.2.2.8
   Adenosine + Water → Adenine + D-ribose  (cytosol)
   Genes: BC41_RS21450 or BC41_RS10240

14. allantoinase, EC 3.5.2.5
   Allantoin + Water → allantoate + proton  (cytosol)
   Genes: BC41_RS19155

15. 5-Nucleotidase (IMP), EC 3.1.3.5, 3.1.3.99
   Water + IMP → Inosine + hydrogenphosphate  (cytosol)
   Genes: BC41_RS00835 or BC41_RS00820 or BC41_RS19310 or BC41_RS00830

16. ureidoglycolate dehydrogenase, EC 1.1.1.154
   Nicotinamide adenine dinucleotide + (-)-Ureidoglycolate → proton + Nicotinamide adenine dinucleotide - reduced + Oxalureate  (cytosol)
   Genes: (WP_000703880.1 or WP_000214546.1 or BC41_RS19130) or (WP_000214546.1 or BC41_RS19130 or WP_000703880.1)

17. (S)-urdglyc[c]:nad[c]P+ oxidoreductase, EC 1.1.1.154
   Nicotinamide adenine dinucleotide phosphate + (-)-Ureidoglycolate ⇌ proton + Nicotinamide adenine dinucleotide phosphate - reduced + Oxalureate  (cytosol)
   Genes: (WP_000214546.1 or BC41_RS19130 or WP_000703880.1) or (BC41_RS19130 or WP_000214546.1 or WP_000703880.1)

Genes: BC41_RS19100, BC41_RS19105, WP_000126543.1, BC41_RS16140, BC41_RS13060, WP_000567515.1, BC41_RS21450, BC41_RS10240, BC41_RS19155, WP_001339300.1, BC41_RS07030, BC41_RS00835, BC41_RS00820, BC41_RS19310, BC41_RS00830, WP_000283878.1, WP_000224879.1, BC41_RS21660, BC41_RS09115, WP_000703880.1, WP_000214546.1, BC41_RS19130, BC41_RS20965, BC41_RS20410, WP_001291991.1, BC41_RS07100, BC41_RS07105

Subsystem: Purine catabolism